Glycine, serine and threonine metabolism - Mycobacterium tuberculosis CCDC5180
KEGG pathway mtl00260
Organism: Mycobacterium tuberculosis CCDC5180 (Prokaryotes > Bacteria > Actinomycetota > Mycobacterium)
Genes are placed on KEGG's reference pathway by orthology. The organism may not use every step.
Class: Metabolism > Amino acid metabolism

Serine is derived from 3-phospho-D-glycerate, an intermediate of glycolysis, and glycine is derived from serine. Threonine is an essential amino acid, which animals cannot synthesize. In bacteria and plants, threonine is derived from aspartate.

[Threonine biosynthesis, aspartate => homoserine => threonine (module M00018, complete in this genome)]
1. L-Aspartate => 4-Phospho-L-aspartate. ATP + L-Aspartate <=> ADP + 4-Phospho-L-aspartate (R00480, EC 2.7.2.4). Catalysed by aspartate kinase: CCDC5180_3392.
2. 4-Phospho-L-aspartate => L-Aspartate 4-semialdehyde. L-Aspartate 4-semialdehyde + Orthophosphate + NADP+ <=> 4-Phospho-L-aspartate + NADPH + H+ (R02291, EC 1.2.1.11). Catalysed by aspartate-semialdehyde dehydrogenase: CCDC5180_3391.
3. L-Aspartate 4-semialdehyde <=> L-Homoserine. L-Homoserine + NAD+ <=> L-Aspartate 4-semialdehyde + NADH + H+ (R01773, EC 1.1.1.3). Catalysed by homoserine dehydrogenase: CCDC5180_1189. Alternatively: L-Homoserine + NADP+ <=> L-Aspartate 4-semialdehyde + NADPH + H+ (R01775, EC 1.1.1.3). Catalysed by homoserine dehydrogenase: CCDC5180_1189.
4. L-Homoserine => O-Phospho-L-homoserine. ATP + L-Homoserine <=> ADP + O-Phospho-L-homoserine (R01771, EC 2.7.1.39). Catalysed by homoserine kinase: CCDC5180_1191.
5. O-Phospho-L-homoserine => L-Threonine. O-Phospho-L-homoserine + H2O <=> L-Threonine + Orthophosphate (R01466, EC 4.2.3.1). Catalysed by threonine synthase: CCDC5180_1190.

[Serine biosynthesis, glycerate-3P => serine (module M00020, complete in this genome)]
1. 3-Phospho-D-glycerate <=> 3-Phosphonooxypyruvate. 3-Phospho-D-glycerate + NAD+ <=> 3-Phosphonooxypyruvate + NADH + H+ (R01513, EC 1.1.1.95). Catalysed by D-3-phosphoglycerate dehydrogenase / 2-oxoglutarate reductase: CCDC5180_0665, CCDC5180_2716.
2. 3-Phosphonooxypyruvate <=> O-Phospho-L-serine. O-Phospho-L-serine + 2-Oxoglutarate <=> 3-Phosphonooxypyruvate + L-Glutamate (R04173, EC 2.6.1.52). Catalysed by phosphoserine aminotransferase: CCDC5180_0808.
3. O-Phospho-L-serine => L-Serine. O-Phospho-L-serine + H2O <=> L-Serine + Orthophosphate (R00582, EC 3.1.3.3). Catalysed by phosphoserine phosphatase: CCDC5180_2764.

[Glycine cleavage system (module M00621, complete in this genome)]
1. Glycine + Lipoylprotein <=> [Protein]-S8-aminomethyldihydrolipoyllysine + CO2 (R03425, EC 1.4.4.2). Catalysed by glycine cleavage system P protein (glycine dehydrogenase): CCDC5180_1669.
2. [Protein]-S8-aminomethyldihydrolipoyllysine + Tetrahydrofolate <=> Dihydrolipoylprotein + 5,10-Methylenetetrahydrofolate + Ammonia (R04125, EC 2.1.2.10). Catalysed by glycine cleavage system T protein (aminomethyltransferase): CCDC5180_2019.
3. Dihydrolipoylprotein => Lipoylprotein. Dihydrolipoylprotein + NAD+ <=> Lipoylprotein + NADH + H+ (R03815, EC 1.8.1.4). Catalysed by dihydrolipoyl dehydrogenase: CCDC5180_0427.
4. From the substrate of step 2: Glycine + Tetrahydrofolate => Ammonia + 5,10-Methylenetetrahydrofolate. Glycine + Tetrahydrofolate + NAD+ <=> 5,10-Methylenetetrahydrofolate + Ammonia + CO2 + NADH + H+ (R01221, EC 1.4.1.27). Catalysed by glycine cleavage system P protein (glycine dehydrogenase): CCDC5180_1669; dihydrolipoyl dehydrogenase: CCDC5180_0427; glycine cleavage system T protein (aminomethyltransferase): CCDC5180_2019; glycine cleavage system H protein: CCDC5180_1663.

[Further reactions]
Glycine <=> L-Serine. 5,10-Methylenetetrahydrofolate + Glycine + H2O <=> Tetrahydrofolate + L-Serine (R00945, EC 2.1.2.1). Catalysed by glycine hydroxymethyltransferase: CCDC5180_0064, CCDC5180_1001.
L-Serine => Pyruvate. L-Serine <=> Pyruvate + Ammonia (R00220, EC 4.3.1.17, 4.3.1.19). Catalysed by L-serine dehydratase: CCDC5180_0063; threonine dehydratase: CCDC5180_1443.
L-Serine + L-Homocysteine => L-Cystathionine. L-Serine + L-Homocysteine <=> L-Cystathionine + H2O (R01290, EC 4.2.1.22). Catalysed by cystathionine beta-synthase: CCDC5180_0987.
Glycine => Glyoxylate. Glycine + H2O + Oxygen <=> Glyoxylate + Ammonia + Hydrogen peroxide (R00366, EC 1.4.3.3). Catalysed by D-amino-acid oxidase: CCDC5180_1738.
Aminoacetone => Methylglyoxal. Aminoacetone + H2O + Oxygen <=> Methylglyoxal + Ammonia + Hydrogen peroxide (R02529, EC 1.4.3.4). Catalysed by monoamine oxidase: CCDC5180_2886.
L-Threonine => 2-Oxobutanoate. L-Threonine <=> 2-Oxobutanoate + Ammonia (R00996, EC 4.3.1.19). Catalysed by threonine dehydratase: CCDC5180_1443.
L-Serine => L-Cysteine. L-Serine + Hydrogen sulfide <=> L-Cysteine + H2O (R00891, EC 4.2.1.22). Catalysed by cystathionine beta-synthase: CCDC5180_0987.
L-Serine => Phosphatidylserine. CDP-diacylglycerol + L-Serine <=> CMP + Phosphatidylserine (R01800, EC 2.7.8.8). Catalysed by CDP-diacylglycerol---serine O-phosphatidyltransferase: CCDC5180_0402.
L-Serine => L-Tryptophan. L-Serine + Indoleglycerol phosphate <=> L-Tryptophan + D-Glyceraldehyde 3-phosphate + H2O (R02722, EC 4.2.1.20). Catalysed by tryptophan synthase alpha chain: CCDC5180_1478; tryptophan synthase beta chain: CCDC5180_1477.
D-Glycerate => 2-Phospho-D-glycerate. D-Glycerate + ATP <=> 2-Phospho-D-glycerate + ADP (R08572, EC 2.7.1.165). Catalysed by glycerate 2-kinase: CCDC5180_2013.
2-Phospho-D-glycerate <=> 3-Phospho-D-glycerate (R01518, EC 5.4.2.11). Catalysed by 2,3-bisphosphoglycerate-dependent phosphoglycerate mutase: CCDC5180_0451.

[Compounds on the reference map, across all species]
CO2; Ammonia; Pyruvate; Glycine; Glyoxylate; L-Aspartate; L-Serine; L-Tryptophan; L-Cysteine; Tetrahydrofolate; 2-Oxobutanoate; Choline; 5,10-Methylenetetrahydrofolate; Hydroxypyruvate; L-Threonine; 3-Phospho-D-glycerate; Sarcosine; D-Glycerate; L-Homoserine; Creatine; 5-Aminolevulinate; L-Aspartate 4-semialdehyde; Methylglyoxal; Betaine aldehyde; Guanidinoacetate; 2-Phospho-D-glycerate; Betaine; D-Serine; 1,3-Diaminopropane; O-Phospho-L-serine; N,N-Dimethylglycine; O-Phospho-L-homoserine; [Protein]-S8-aminomethyldihydrolipoyllysine; Aminoacetone; Lipoylprotein; L-Cystathionine; Phosphatidylserine; Dihydrolipoylprotein; 4-Phospho-L-aspartate; (R)-1-Aminopropan-2-ol; 3-Phosphonooxypyruvate; L-2,4-Diaminobutanoate; L-2-Amino-3-oxobutanoic acid; L-Allothreonine; Ectoine; N(gamma)-Acetyldiaminobutyrate; 5-Hydroxyectoine; N(alpha)-Acetyl-L-2,4-diaminobutyrate

[Modules complete in this genome]
Serine biosynthesis, glycerate-3P => serine (M00020)
Threonine biosynthesis, aspartate => homoserine => threonine (M00018)
Glycine cleavage system (M00621)

[Related pathways]
Glycolysis / Gluconeogenesis; Citrate cycle (TCA cycle); Purine metabolism; Alanine, aspartate and glutamate metabolism; Cysteine and methionine metabolism; Valine, leucine and isoleucine biosynthesis; Lysine biosynthesis; Arginine and proline metabolism; Cyanoamino acid metabolism; D-Amino acid metabolism; Glycerophospholipid metabolism; Sphingolipid metabolism; Pyruvate metabolism; Glyoxylate and dicarboxylate metabolism; Propanoate metabolism; Methane metabolism; Porphyrin metabolism; Sulfur metabolism
